KBase model GCF_000179035.2: Amino sugar and nucleotide sugar metabolism
Organism: Mycoplasma suis str. Illinois
3 reactions.
The model file names no subsystems; reactions are grouped by the subsystem or pathway that their identifiers have in BiGG, VMH, KEGG or MetaCyc, so a group may be only a fragment of its pathway.

1. Acetyl-CoA:D-glucosamine-1-phosphate N-acetyltransferase (rxn03638_c0), EC 2.3.1.157
   Acetyl-CoA + D-Glucosamine1-phosphate → CoA + H+ + N-Acetyl-D-glucosamine1-phosphate  (cytosol)

2. Phosphoenolpyruvate:UDP-N-acetyl-D-glucosamine 1-carboxyvinyl-transferase (rxn00461_c0), EC 2.5.1.7
   UDP-N-acetylglucosamine + Phosphoenolpyruvate → Phosphate + UDP-N-acetylglucosamine enolpyruvate  (cytosol)

3. UDP-N-acetylmuramate:NADP+ oxidoreductase (rxn02285_c0), EC 1.1.1.158, 1.3.1.98
   NADPH + H+ + UDP-N-acetylglucosamine enolpyruvate → NADP + UDP-MurNAc  (cytosol)